One subsystem of Bacteroides stercoris ATCC 43183 (cgj-tang/MAMBO_MCMC_run), a genome-scale metabolic model of Bacteroides stercoris ATCC 43183: 10 reactions and 2 genes.
The model file names no subsystems; reactions are grouped by the subsystem or pathway that their identifiers have in BiGG, VMH, KEGG or MetaCyc, so a group may be only a fragment of its pathway.

reaction | equation | compartment | EC | gene rule | PMID
Peptidoglycan subunit synthesis | Peptidoglycan polymer (n-1 subunits) + H+ + Undecaprenyl-diphospho-N-acetylmuramoyl-(N-acetylglucosamine)-L-ala-D-glu-meso-2,6-diaminopimeloyl-D-ala-D-ala -> Peptidoglycan polymer (n subunits) + CO2 + Undecaprenyl diphosphate | cytosol | - | - | -
myristoyl-lipoteichoic acid synthesis (n=24), linked, N-acetylglucosamine substituted | Myristoyllipoteichoic acid (n=24), linked, unsubstituted + 24 UDP-N-acetyl-alpha-D-glucosamine(2-) <-> 24 H+ + Myristoyllipoteichoic acid (n=24), linked, N-acetyl-D-glucosamine + 24 UDP | cytosol | 2.7.8.- | 0000000.0.peg.2641 or 0000000.0.peg.985 | -
palmitoyl-lipoteichoic acid synthesis (n=24), linked, N-acetylglucosamine substituted | Palmitoyllipoteichoic acid (n=24), linked, unsubstituted + 24 UDP-N-acetyl-alpha-D-glucosamine(2-) <-> 24 H+ + Palmitoyllipoteichoic acid (n=24), linked, N-acetyl-D-glucosamine + 24 UDP | cytosol | 2.7.8.- | 0000000.0.peg.2641 or 0000000.0.peg.985 | -
stearoyl-lipoteichoic acid synthesis (n=24), linked, N-acetylglucosamine substituted | Stearoyllipoteichoic acid (n=24), linked, unsubstituted + 24 UDP-N-acetyl-alpha-D-glucosamine(2-) <-> 24 H+ + Stearoyllipoteichoic acid (n=24), linked, N-acetyl-D-glucosamine + 24 UDP | cytosol | 2.7.8.- | 0000000.0.peg.2641 or 0000000.0.peg.985 | -
anteisopentadecanoyl-lipoteichoic acid synthesis (n=24), linked, N-acetylglucosamine substituted | Anteisopentadecanoyllipoteichoic acid (n=24), linked, unsubstituted + 24 UDP-N-acetyl-alpha-D-glucosamine(2-) <-> Anteisopentadecanoyllipoteichoic acid (n=24), linked, N-acetyl-D-glucosamine + 24 H+ + 24 UDP | cytosol | 2.7.8.- | 0000000.0.peg.2641 or 0000000.0.peg.985 | -
anteisoheptadecanoyl-lipoteichoic acid synthesis (n=24), linked, N-acetylglucosamine substituted | Anteisoheptadecanoyllipoteichoic acid (n=24), linked, unsubstituted + 24 UDP-N-acetyl-alpha-D-glucosamine(2-) <-> Anteisoheptadecanoyllipoteichoic acid (n=24), linked, N-acetyl-D-glucosamine + 24 H+ + 24 UDP | cytosol | 2.7.8.- | 0000000.0.peg.2641 or 0000000.0.peg.985 | -
isotetradecanoyl-lipoteichoic acid synthesis (n=24), linked, N-acetylglucosamine substituted | Isotetradecanoyllipoteichoic acid (n=24), linked, unsubstituted + 24 UDP-N-acetyl-alpha-D-glucosamine(2-) <-> 24 H+ + Isotetradecanoyllipoteichoic acid (n=24), linked, N-acetyl-D-glucosamine + 24 UDP | cytosol | 2.7.8.- | 0000000.0.peg.2641 or 0000000.0.peg.985 | -
isopentadecanoyl-lipoteichoic acid synthesis (n=24), linked, N-acetylglucosamine substituted | Isopentadecanoyllipoteichoic acid (n=24), linked, unsubstituted + 24 UDP-N-acetyl-alpha-D-glucosamine(2-) <-> 24 H+ + Isopentadecanoyllipoteichoic acid (n=24), linked, N-acetyl-D-glucosamine + 24 UDP | cytosol | 2.7.8.- | 0000000.0.peg.2641 or 0000000.0.peg.985 | -
isohexadecanoyl-lipoteichoic acid synthesis (n=24), linked, N-acetylglucosamine substituted | Isohexadecanoyllipoteichoic acid (n=24), linked, unsubstituted + 24 UDP-N-acetyl-alpha-D-glucosamine(2-) <-> 24 H+ + Isohexadecanoyllipoteichoic acid (n=24), linked, N-acetyl-D-glucosamine + 24 UDP | cytosol | 2.7.8.- | 0000000.0.peg.2641 or 0000000.0.peg.985 | -
isoheptadecanoyl-lipoteichoic acid synthesis (n=24), linked, N-acetylglucosamine substituted | Isoheptadecanoyllipoteichoic acid (n=24), linked, unsubstituted + 24 UDP-N-acetyl-alpha-D-glucosamine(2-) <-> 24 H+ + Isoheptadecanoyllipoteichoic acid (n=24), linked, N-acetyl-D-glucosamine + 24 UDP | cytosol | 2.7.8.- | 0000000.0.peg.2641 or 0000000.0.peg.985 | -

Genes: 0000000.0.peg.2641, 0000000.0.peg.985

Subsystem: Cell wall biosynthesis